Glutathione metabolism in Kytococcus sedentarius (strain ATCC 14392 / DSM 20547 / CCM 314 / 541)
Subsystem of Path2Models BMID000000140788, a genome-scale metabolic model of Kytococcus sedentarius (strain ATCC 14392 / DSM 20547 / CCM 314 / 541). It holds 10 reactions and 19 genes.
The model assigns no subsystems; reactions are grouped by the KEGG pathway of their KEGG reaction, so a group may be only a fragment of its pathway. Arrows are two-way because the pipeline did not curate directions.

1. 6-phospho-D-gluconate:NADP+ 2-oxidoreductase (decarboxylating) (MNXR2793_i), EC 1.1.1.-, 1.1.1.44
   CO(2) + D-ribulose 5-phosphate(2-) + NADPH ⇌ 6-phosphonatooxy-D-gluconate + NADP(+)  (intracellular)
   Genes: Ksed_00030 or MetaCyc_GI4L_3_MONOMER

2. D-glucose-6-phosphate:NADP+ 1-oxidoreductase (MNXR2456_i), EC 1.1.1.49
   H(+) + 6-O-phosphono-D-glucono-1,5-lactone + NADPH ⇌ NADP(+) + beta-D-glucose 6-phosphate(2-)  (intracellular)
   Genes: Ksed_03930 or Ksed_13180 or MetaCyc_GI4L_390_MONOMER or MetaCyc_GI4L_1313_MONOMER

3. Isocitrate:NADP+ oxidoreductase (decarboxylating) (MNXR31729_i), EC 1.1.1.42
   CO(2) + 2-oxoglutarate + NADPH ⇌ NADP(+) + isocitrate(3-)  (intracellular)
   Genes: Ksed_19690

4. glutathione:NADP+ oxidoreductase (MNXR2826_i), EC 1.6.4.2, 1.8.1.7
   H(+) + glutathione disulfide(2-) + NADPH ⇌ NADP(+) + 2 glutathione  (intracellular)
   Genes: Ksed_08580 or MetaCyc_GI4L_854_MONOMER

5. glutathione:hydrogen-peroxide oxidoreductase (MNXR2828_i), EC 1.11.1.9
   hydrogen peroxide + 2 glutathione ⇌ glutathione disulfide(2-) + 2 H2O  (intracellular)
   Genes: Ksed_02660 or Ksed_02770 or MetaCyc_GI4L_265_MONOMER or MetaCyc_GI4L_276_MONOMER

6. glutathione:lipid-hydroperoxide oxidoreductase (MNXR59453_i), EC 1.11.1.12
   lipid + glutathione disulfide(2-) + 2 H2O ⇌ alkyl hydroperoxide + 2 glutathione  (intracellular)
   Genes: MetaCyc_GI4L_276_MONOMER

7. gamma-L-glutamyl-L-cysteine:glycine ligase (ADP-forming) (MNXR2832_i), EC 6.3.2.3
   H(+) + glutathione + ADP + phosphate ⇌ glycine + ATP + L-gamma-glutamyl-L-cysteinate(1-)  (intracellular)
   Genes: Ksed_05120 or MetaCyc_GI4L_508_MONOMER

8. L-glutamate:L-cysteine gamma-ligase (ADP-forming) (MNXR32879_i), EC 6.3.2.2
   H(+) + L-gamma-glutamyl-L-cysteinate(1-) + ADP + phosphate ⇌ ATP + L-cysteine zwitterion + L-glutamate  (intracellular)

9. L-cysteinylglycine dipeptidase (MNXR718_i), EC 3.4.11.1, 3.4.11.2, 3.4.11.23, 3.4.13.-, 3.4.13.18, 3.4.13.3
   H2O + L-cysteinylglycine ⇌ glycine + L-cysteine zwitterion  (intracellular)
   Genes: Ksed_09020 or Ksed_21360 or Ksed_24070 or Ksed_16320

10. R04951 (MNXR15854_i), EC 3.4.11.1, 3.4.11.2, 3.4.11.23, 3.4.13.-
   H2O + R-S-Cysteinylglycine ⇌ S-alkyl-L-cysteine + glycine  (intracellular)
   Genes: Ksed_09020 or Ksed_21360 or Ksed_24070 or Ksed_16320